Fructose and mannose metabolism in Lactobacillus johnsonii NCC 533
Subsystem of Lactobacillus johnsonii NCC 533 (Tjmoutinho/Lactobacillus), a genome-scale metabolic model of Lactobacillus johnsonii NCC 533. It holds 6 reactions and 7 genes.
The model file names no subsystems; reactions are grouped by the subsystem or pathway that their identifiers have in BiGG, VMH, KEGG or MetaCyc, so a group may be only a fragment of its pathway.

1. ATP:6-deoxy-L-galactose 1-phosphotransferase, EC 2.7.1.52
   ATP + L-Fucose ⇌ ADP + H+ + L-Fucose 1-phosphate  (cytosol)
   Genes: 257314_._6_._peg_._1706

2. ATP:D-fructose 1-phosphotransferase, EC 2.7.1.3
   ATP + D-Fructose ⇌ ADP + H+ + D-fructose-1-phosphate  (cytosol)
   Genes: 257314_._6_._peg_._1657

3. ATP:D-fructose-1-phosphate 6-phosphotransferase, EC 2.7.1.56
   ATP + D-fructose-1-phosphate ⇌ ADP + H+ + D-fructose-1,6-bisphosphate  (cytosol)
   Genes: (257314_._6_._peg_._155 and 257314_._6_._peg_._1706) or 257314_._6_._peg_._716

4. D-Fructose 1-phosphate D-glyceraldehyde-3-phosphate-lyase, EC 4.1.2.13
   D-fructose-1-phosphate ⇌ Glycerone-phosphate + D-Glyceraldehyde  (cytosol)
   Genes: 257314_._6_._peg_._540

5. L-Rhamnulose-1-phosphate lactaldehyde-lyase, EC 4.1.2.19
   L-Rhamnulose 1-phosphate ⇌ Glycerone-phosphate + L-Lactaldehyde  (cytosol)
   Genes: 257314_._6_._peg_._659

6. ATP:D-glyceraldehyde 3-phosphotransferase, EC 2.7.1.28
   ATP + D-Glyceraldehyde ⇌ ADP + H+ + Glyceraldehyde3-phosphate  (cytosol)
   Genes: 257314_._6_._peg_._1118

Genes: 257314_._6_._peg_._1118, 257314_._6_._peg_._155, 257314_._6_._peg_._1706, 257314_._6_._peg_._716, 257314_._6_._peg_._1657, 257314_._6_._peg_._540, 257314_._6_._peg_._659